A KEGG organism pathway
Organism: Streptococcus pyogenes MGAS15252 (serotype M59) (Prokaryotes > Bacteria > Bacilli > Streptococcus)
Derived from the reference map by orthology, which does not show that the pathway is active here.

[Reactions]
  Catechol => 2-Hydroxymuconate semialdehyde. Catechol + Oxygen <=> 2-Hydroxymuconate semialdehyde (R00816, EC 1.13.11.2). Catalysed by catechol 2,3-dioxygenase: MGAS15252_1632.
  2-Hydroxymuconate <=> gamma-Oxalocrotonate (R03966, EC 5.3.2.6). Catalysed by 4-oxalocrotonate tautomerase: MGAS15252_0861.
  Acetaldehyde => Acetyl-CoA. Acetaldehyde + CoA + NAD+ <=> Acetyl-CoA + NADH + H+ (R00228, EC 1.2.1.10). Catalysed by acetaldehyde dehydrogenase / alcohol dehydrogenase: adhE (MGAS15252_0060).
  4-Methylcatechol => 2-Hydroxy-5-methyl-cis,cis-muconic semialdehyde. 4-Methylcatechol + Oxygen <=> 2-Hydroxy-5-methyl-cis,cis-muconic semialdehyde (R05295, EC 1.13.11.2). Catalysed by catechol 2,3-dioxygenase: MGAS15252_1632.
  2-Hydroxy-5-methyl-cis,cis-muconate <=> 2-Oxo-5-methyl-cis-muconate (R05389, EC 5.3.2.6). Catalysed by 4-oxalocrotonate tautomerase: MGAS15252_0861.
  2,3-Dihydroxytoluene => 2-Hydroxy-6-keto-2,4-heptadienoate. 2,3-Dihydroxytoluene + Oxygen <=> 2-Hydroxy-6-keto-2,4-heptadienoate (R04089, EC 1.13.11.2). Catalysed by catechol 2,3-dioxygenase: MGAS15252_1632.
  epsilon-Caprolactone => 6-Hydroxyhexanoic acid. epsilon-Caprolactone + H2O <=> 6-Hydroxyhexanoic acid (R03751, EC 3.1.1.83). Catalysed by epsilon-lactone hydrolase: MGAS15252_1007.
  3-Vinylcatechol => 2-Hydroxy-6-oxoocta-2,4,7-trienoate. 3-Vinylcatechol + Oxygen <=> 2-Hydroxy-6-oxoocta-2,4,7-trienoate (R05404, EC 1.13.11.2). Catalysed by catechol 2,3-dioxygenase: MGAS15252_1632.
  (4R,7R)-4-Isopropenyl-7-methyl-2-oxo-oxepanone => (3R)-6-Hydroxy-3-isopropenyl-heptanoate. (4R,7R)-4-Isopropenyl-7-methyl-2-oxo-oxepanone + H2O <=> (3R)-6-Hydroxy-3-isopropenyl-heptanoate (R06390, EC 3.1.1.83). Catalysed by epsilon-lactone hydrolase: MGAS15252_1007.
  1-Hydroxymethylnaphthalene => 1-Naphthaldehyde. 1-Hydroxymethylnaphthalene + NAD+ <=> 1-Naphthaldehyde + NADH + H+ (R06917, EC 1.1.1.1). Catalysed by acetaldehyde dehydrogenase / alcohol dehydrogenase: adhE; alcohol dehydrogenase, propanol-preferring: adhP (MGAS15252_0061).
  (2-Naphthyl)methanol => 2-Naphthaldehyde. (2-Naphthyl)methanol + NAD+ <=> 2-Naphthaldehyde + NADH + H+ (R06927, EC 1.1.1.1). Catalysed by acetaldehyde dehydrogenase / alcohol dehydrogenase: adhE; alcohol dehydrogenase, propanol-preferring: adhP.

This pathway is Degradation of aromatic compounds - Streptococcus pyogenes MGAS15252 (serotype M59).
KEGG pathway stg01220
Class: Pathway map
